Inositol phosphate metabolism in Homo sapiens
Subsystem of blankName (saracardoso/Metabolic_Models), a genome-scale metabolic model of Homo sapiens. It holds 87 reactions and 108 genes.

- 5-pp-inspP5 + H2O → H+ + myo-inositol-hexakisphosphate + Pi in the nucleus. MAR07654 (EC 2.7.4.21), encoded by IP6K2 or PPIP5K2 or IP6K3 or PPIP5K1 or IP6K1. Closed in the default model.
- 1D-myo-inositol-1,3,4,6-tetrakisphosphate + ATP → 1D-myo-inositol-1,3,4,5,6-pentakisphosphate + ADP + H+ in the nucleus. MAR08800 (EC 2.7.1.151), encoded by IPMK. Closed in the default model.
- 1D-myo-inositol-bisdiphosphate-tetrakisphosphate + 2 H2O → 1D-myo-inositol-1,3,4,5,6-pentakisphosphate + H+ + Pi + PPi in the nucleus. MAR08836 (EC 2.7.4.21), encoded by IP6K2 or PPIP5K2 or IP6K3 or PPIP5K1 or IP6K1. Closed in the default model.
- H2O + PI pool → 1,2-diacylglycerol-LD-PI pool + H+ + inositol-1-phosphate in the cytosol. MAR00663 (EC 3.1.4.11), encoded by PLCB4 or PLCH1 or PLCD4 or PLCL1 or PLCG1 or PLCB2 or PLCE1 or PLCZ1 or PLCH2 or PLCB3 or PLCL2 or PLCD3 or PLCB1 or PLCD1 or PLCG2 or PLCXD2. PMID 11509606, 7356635. Closed in the default model.
- inositol-1-phosphate → glucose-6-phosphate in the cytosol. MAR04308 (EC 5.5.1.4), encoded by ISYNA1. PMID 12941308.
- glucose-6-phosphate → 1D-myo-inositol-3-phosphate in the cytosol. MAR06572 (EC 5.5.1.4), encoded by ISYNA1.
- 1D-myo-inositol-3-phosphate + H2O → inositol + Pi in the cytosol. MAR06571 (EC 3.1.3.25), encoded by BPNT2 or IMPA1 or IMPA2.
- inositol + O2 → glucuronate + H+ + H2O in the cytosol. MAR06539 (EC 1.13.99.1), encoded by MIOX. PMID 15504367, 2226462, 6822903. Closed in the default model.
- H2O + inositol-1-phosphate → inositol + Pi in the cytosol. MAR06540 (EC 3.1.3.25), encoded by BPNT2 or IMPA1 or IMPA2. PMID 1319157, 2829849, 2906139, 2999094. Closed in the default model.
- ATP + PI pool → 1-phosphatidyl-1D-myo-inositol-3-phosphate + ADP + H+ in the cytosol. MAR06542 (EC 2.7.1.137), encoded by PIK3C3. Closed in the default model.
- 1-phosphatidyl-1D-myo-inositol-3-phosphate + H2O → PI pool + Pi in the cytosol. MAR06543 (EC 3.1.3.64), encoded by MTMR12 or MTM1. PMID 7556092.
- ATP + PI pool → 1-phosphatidyl-1D-myo-inositol-4-phosphate + ADP + H+ in the cytosol. MAR06546 (EC 2.7.1.67), encoded by PI4K2B or PI4KB or PI4K2A or PI4KA. PMID 7556092.
- 1-phosphatidyl-1D-myo-inositol-4-phosphate + H2O → PI pool + Pi in the cytosol. MAR06547 (EC 3.1.3.-), encoded by MTMR7 or PHPT1 or MTMR1 or MTMR2 or MTMR8 or TNS2 or NT5DC3 or FIG4 or PLPPR5 or NT5C or SGPP1 or CTDSPL2 or PTPRQ or MTMR6 or DUSP11 or PTPDC1 or PLPP7 or SGPP2 or MTMR14 or INPPL1 or PMPCA or INPP5F or NT5M or PLPP6 or SACM1L or MDP1. PMID 7556092. Closed in the default model.
- ATP + PI pool → 1-phosphatidyl-1D-myo-inositol-5-phosphate + ADP + H+ in the cytosol. MAR06579 (EC 2.7.1.68), encoded by PIP5K1B or PIP5K1A or PIP5KL1 or PIP5K1C. PMID 9211928, 10231032, 11493657, 10358929. Closed in the default model.
- 1-phosphatidyl-1D-myo-inositol-5-phosphate + ATP → ADP + H+ + phosphatidylinositol-4,5-bisphosphate in the cytosol. MAR06554 (EC 2.7.1.149), encoded by PIP4K2A or PIP4K2C or PIP4K2B. PMID 9356448, 7567999, 11756679, 9295334, 7567999, 11756679, 9356448, 7556092. Closed in the default model.
- H2O + phosphatidylinositol-4,5-bisphosphate → 1-phosphatidyl-1D-myo-inositol-4-phosphate + Pi in the cytosol. MAR06552 (EC 3.1.3.36), encoded by SYNJ2 or OCRL or INPP5E or SYNJ1 or INPP5B. Closed in the default model.
- 1-phosphatidyl-1D-myo-inositol-4-phosphate + ATP → 1-phosphatidyl-1D-myo-inositol-3,4-bisphosphate + ADP + H+ in the cytosol. MAR06548 (EC 2.7.1.154), encoded by (PIK3C2A and PIK3C2B) or PIK3C2G or PIK3R5.
- 1-phosphatidyl-1D-myo-inositol-3,4-bisphosphate + H2O → 1-phosphatidyl-1D-myo-inositol-3-phosphate + Pi in the cytosol. MAR06549 (EC 3.1.3.66), encoded by INPP4A or INPP4B.
- 1-phosphatidyl-1D-myo-inositol-3-phosphate + ATP → 1-phosphatidyl-myo-inositol-3,5-bisphosphate + ADP + H+ in the cytosol. MAR06544 (EC 2.7.1.150), encoded by PIKFYVE. PMID 9211928, 10231032, 11493657, 10358929. Closed in the default model.
- 1-phosphatidyl-myo-inositol-3,5-bisphosphate + H2O → 1-phosphatidyl-1D-myo-inositol-3-phosphate + Pi in the cytosol. MAR06545 (EC 3.1.3.-), encoded by MTMR7 or PHPT1 or MTMR1 or MTMR2 or MTMR8 or TNS2 or NT5DC3 or FIG4 or PLPPR5 or NT5C or SGPP1 or CTDSPL2 or PTPRQ or MTMR6 or DUSP11 or PTPDC1 or PLPP7 or SGPP2 or MTMR14 or INPPL1 or PMPCA or INPP5F or ASB12 or NT5M or PLPP6 or SACM1L or MDP1. Closed in the default model.
- 1-phosphatidyl-1D-myo-inositol-3-phosphate + ATP → 1-phosphatidyl-1D-myo-inositol-3,4-bisphosphate + ADP + H+ in the cytosol. MAR08813 (EC 2.7.1.68), encoded by PIP5K1B or PIP5K1A or PIP5KL1 or PIP5K1C. Closed in the default model.
- 1-phosphatidyl-1D-myo-inositol-3,4-bisphosphate + H2O → 1-phosphatidyl-1D-myo-inositol-4-phosphate + Pi in the cytosol. MAR06550 (EC 3.1.3.67), encoded by TPTE2 or PTEN. Closed in the default model.
- 1-phosphatidyl-1D-myo-inositol-4-phosphate + ATP → ADP + H+ + phosphatidylinositol-4,5-bisphosphate in the cytosol. MAR06551 (EC 2.7.1.68), encoded by PIP5K1B or PIP5K1A or PIP5KL1 or PIP5K1C. Closed in the default model.
- H2O + phosphatidylinositol-4,5-bisphosphate → 1-phosphatidyl-1D-myo-inositol-5-phosphate + Pi in the cytosol. MAR06553 (EC 3.1.3.78), encoded by PIP4P2 or PIP4P1. Closed in the default model.
- 1-phosphatidyl-1D-myo-inositol-5-phosphate + H2O → PI pool + Pi in the cytosol. MAR06583 (EC 3.1.3.67), encoded by TPTE2 or PTEN. PMID 7556092, 9367831. Closed in the default model.
- 1-phosphatidyl-1D-myo-inositol-5-phosphate + ATP → 1-phosphatidyl-myo-inositol-3,5-bisphosphate + ADP + H+ in the cytosol. MAR06587 (EC 2.7.1.137), encoded by PIK3C3. PMID 9211928, 9043658, 11493657, 10358929. Closed in the default model.
- 1-phosphatidyl-1D-myo-inositol-5-phosphate + ATP → ADP + H+ + phosphatidylinositol-3,5-bisphosphate in the cytosol. MAR08824 (EC 2.7.1.137), encoded by PIK3C3. Closed in the default model.
- H2O + phosphatidylinositol-3,5-bisphosphate → 1-phosphatidyl-1D-myo-inositol-5-phosphate + Pi in the cytosol. MAR06591 (EC 3.1.3.-), encoded by MTMR7 or PHPT1 or MTMR1 or MTMR2 or MTMR8 or TNS2 or NT5DC3 or FIG4 or PLPPR5 or NT5C or SGPP1 or CTDSPL2 or PTPRQ or MTMR6 or DUSP11 or PTPDC1 or PLPP7 or SGPP2 or MTMR14 or INPPL1 or PMPCA or INPP5F or NT5M or PLPP6 or SACM1L or MDP1. PMID 7556092. Closed in the default model.
- ATP + phosphatidylinositol-3,5-bisphosphate → ADP + H+ + phosphatidylinositol-3,4,5-trisphosphate in the cytosol. MAR06595 (EC 2.7.1.68), encoded by PIP5K1B or PIP5K1A or PIP5KL1 or PIP5K1C. PMID 9211928, 10231032, 11493657, 10358929. Closed in the default model.
- H2O + phosphatidylinositol-3,4,5-trisphosphate → phosphatidylinositol-4,5-bisphosphate + Pi in the cytosol. MAR06556 (EC 3.1.3.67), encoded by TPTE2 or PTEN. Closed in the default model.
- ATP + phosphatidylinositol-4,5-bisphosphate → ADP + H+ + phosphatidylinositol-3,4,5-trisphosphate in the cytosol. MAR06555 (EC 2.7.1.153), encoded by (PIK3CA and PIK3R1) or PIK3CB or PIK3R2 or PIK3CG or PIK3R3 or HCST or PIK3R5 or PIK3CD or PIK3R6. Closed in the default model.
- H2O + phosphatidylinositol-3,4,5-trisphosphate → 1-phosphatidyl-1D-myo-inositol-3,4-bisphosphate + Pi in the cytosol. MAR06557 (EC 3.1.3.-), encoded by MTMR7 or PHPT1 or MTMR1 or MTMR2 or MTMR8 or TNS2 or NT5DC3 or FIG4 or PLPPR5 or NT5C or SGPP1 or CTDSPL2 or PTPRQ or MTMR6 or DUSP11 or PTPDC1 or PLPP7 or SGPP2 or MTMR14 or INPPL1 or PMPCA or INPP5F or ASB12 or NT5M or PLPP6 or SACM1L or MDP1. PMID 7556092. Closed in the default model.
- 1-phosphatidyl-1D-myo-inositol-3,4-bisphosphate + ATP → ADP + H+ + phosphatidylinositol-3,4,5-trisphosphate in the cytosol. MAR06592 (EC 2.7.1.68), encoded by PIP5K1B or PIP5K1A or PIP5KL1 or PIP5K1C. PMID 9211928, 10231032, 11493657, 10358929. Closed in the default model.
- H2O + phosphatidylinositol-3,4,5-trisphosphate → phosphatidylinositol-3,5-bisphosphate + Pi in the cytosol. MAR06558 (EC 3.1.3.67), encoded by TPTE2 or PTEN. PMID 7556092. Closed in the default model.
- H2O + phosphatidylinositol-4,5-bisphosphate → 1,2-diacylglycerol-LD-PI pool + D-myo-inositol-1,4,5-trisphosphate + H+ in the cytosol. MAR06559 (EC 3.1.4.11), encoded by PLCB4 or PLCH1 or PLCD4 or PLCL1 or PLCG1 or PLCB2 or PLCE1 or PLCZ1 or PLCH2 or PLCB3 or PLCL2 or PLCD3 or PLCB1 or PLCD1 or PLCG2 or PLCXD2.
- D-myo-inositol-1,4,5-trisphosphate + H2O → 1D-myo-inositol-1,4-bisphosphate + Pi in the cytosol. MAR06560 (EC 3.1.3.56), encoded by INPP5A or INPP5K or INPP5J. Closed in the default model.
- 1D-myo-inositol-1,4-bisphosphate + H2O → 1D-myo-inositol-4-phosphate + Pi in the cytosol. MAR06561 (EC 3.1.3.57), encoded by INPP1. Closed in the default model.
- 1D-myo-inositol-4-phosphate + H2O → inositol + Pi in the cytosol. MAR06562 (EC 3.1.3.25), encoded by BPNT2 or IMPA1 or IMPA2. Closed in the default model.
- 1D-myo-inositol-1,4-bisphosphate + H2O → inositol-1-phosphate + Pi in the cytosol. MAR08806, no gene assigned. Closed in the default model.
- ATP + D-myo-inositol-1,4,5-trisphosphate → 1D-myo-inositol-1,3,4,5-tetrakisphosphate + ADP + H+ in the cytosol. MAR06563 (EC 2.7.1.127), encoded by ITPKC or ITPKA or ITPKB.
- 1D-myo-inositol-1,3,4,5-tetrakisphosphate + H2O → D-myo-inositol-1,4,5-trisphosphate + Pi in the cytosol. MAR06564 (EC 3.1.3.62), encoded by MINPP1.
- ATP + D-myo-inositol-1,4,5-trisphosphate → 1D-myo-inositol-1,4,5,6-tetrakisphosphate + ADP + H+ in the cytosol. MAR06573 (EC 2.7.1.151), encoded by IPMK. Closed in the default model.
- 1D-myo-inositol-1,4,5,6-tetrakisphosphate + ATP → 1D-myo-inositol-1,3,4,5,6-pentakisphosphate + ADP + H+ in the cytosol. MAR06574 (EC 2.7.1.151), encoded by IPMK. Closed in the default model.
- 1D-myo-inositol-1,3,4,5,6-pentakisphosphate + ATP → ADP + H+ + myo-inositol-hexakisphosphate in the cytosol. MAR06576 (EC 2.7.1.158), encoded by IPPK. Closed in the default model.
- ATP + myo-inositol-hexakisphosphate → 5-pp-inspP5 + ADP in the cytosol. MAR07652 (EC 2.7.4.21), encoded by IP6K2 or PPIP5K2 or IP6K3 or PPIP5K1 or IP6K1. Closed in the default model.
- 5-pp-inspP5 + H2O → H+ + myo-inositol-hexakisphosphate + Pi in the cytosol. MAR07655 (EC 3.6.1.52), encoded by NUDT10 or NUDT4 or NUDT11 or NUDT3. Closed in the default model.
- 5-pp-inspP5 + ATP → 1D-myo-inositol-bisdiphosphate-tetrakisphosphate + ADP in the cytosol. MAR07656 (EC 2.7.4.24), encoded by PPIP5K2 or PPIP5K1. Closed in the default model.
- 1D-myo-inositol-bisdiphosphate-tetrakisphosphate + 2 H2O → 1D-myo-inositol-1,3,4,5,6-pentakisphosphate + H+ + Pi + PPi in the cytosol. MAR08835 (EC 2.7.4.21), encoded by IP6K2 or PPIP5K2 or IP6K3 or PPIP5K1 or IP6K1. Closed in the default model.
- 1D-myo-inositol-1,3,4,5,6-pentakisphosphate + H2O → 1D-myo-inositol-1,4,5,6-tetrakisphosphate + Pi in the cytosol. MAR10067, encoded by IPMK. Closed in the default model.
- 1D-myo-inositol-1,4,5,6-tetrakisphosphate + H2O → D-myo-inositol-1,4,5-trisphosphate + Pi in the cytosol. MAR10068, no gene assigned. Closed in the default model.
- 1D-myo-inositol-1,3,4,5-tetrakisphosphate + H2O → 1D-myo-inositol-1,3,4-trisphosphate + Pi in the cytosol. MAR06565 (EC 3.1.3.56, 3.1.3.86), encoded by INPP5A or INPP5K or INPP5D or INPP5J.
- 1D-myo-inositol-1,3,4-trisphosphate + ATP → 1D-myo-inositol-1,3,4,5-tetrakisphosphate + ADP + H+ in the cytosol. MAR06566 (EC 2.7.1.159), encoded by ITPK1. Closed in the default model.
- 1D-myo-inositol-1,3,4-trisphosphate + ATP → 1D-myo-inositol-1,3,4,6-tetrakisphosphate + ADP + H+ in the cytosol. MAR06567 (EC 2.7.1.159), encoded by ITPK1. Closed in the default model.
- 1D-myo-inositol-1,3,4,6-tetrakisphosphate + ATP → 1D-myo-inositol-1,3,4,5,6-pentakisphosphate + ADP + H+ in the cytosol. MAR06568 (EC 2.7.1.140), encoded by IPMK. Closed in the default model.
- 1D-myo-inositol-1,3,4-trisphosphate + H2O → 1D-myo-inositol-3,4-bisphosphate + Pi in the cytosol. MAR06569 (EC 3.1.3.57), encoded by INPP1.
- 1D-myo-inositol-3,4-bisphosphate + H2O → 1D-myo-inositol-3-phosphate + Pi in the cytosol. MAR06570 (EC 3.1.3.66), encoded by INPP4A or INPP4B.
- 1D-myo-inositol-1,3,4-trisphosphate + H2O → inositol-1,3-bisphosphate + Pi in the cytosol. MAR08801, no gene assigned.
- H2O + inositol-1,3-bisphosphate → inositol-1-phosphate + Pi in the cytosol. MAR08802, encoded by MTM1.
- 1-phosphatidyl-1D-myo-inositol-4-phosphate + H2O → 1,2-diacylglycerol-LD-PI pool + 1D-myo-inositol-1,4-bisphosphate + H+ in the cytosol. MAR08822 (EC 3.1.4.11), encoded by PLCB4 or PLCH1 or PLCD4 or PLCL1 or PLCG1 or PLCB2 or PLCE1 or PLCZ1 or PLCH2 or PLCB3 or PLCL2 or PLCD3 or PLCB1 or PLCD1 or PLCG2 or PLCXD2. Closed in the default model.
- 1-phosphatidyl-1D-myo-inositol-3-phosphate + ATP → ADP + H+ + phosphatidylinositol-3,5-bisphosphate in the cytosol. MAR08815 (EC 2.7.1.68), encoded by PIP5K1B or PIP5K1A or PIP5KL1 or PIP5K1C. Closed in the default model.
- ATP + PI pool → 1-phosphatidyl-1D-myo-inositol-5-phosphate + ADP + H+ in the Golgi apparatus. MAR06580 (EC 2.7.1.68), encoded by PIP5K1B or PIP5K1A or PIP5KL1 or PIP5K1C. PMID 9211928, 10231032, 11493657, 10358929. Closed in the default model.
- 1-phosphatidyl-1D-myo-inositol-5-phosphate + H2O → PI pool + Pi in the Golgi apparatus. MAR06584 (EC 3.1.3.67), encoded by TPTE2 or PTEN. PMID 7556092, 9367831. Closed in the default model.
- ATP + PI pool → 1-phosphatidyl-1D-myo-inositol-5-phosphate + ADP + H+ in the endoplasmic reticulum. MAR06581 (EC 2.7.1.68), encoded by PIP5K1B or PIP5K1A or PIP5KL1 or PIP5K1C. PMID 9211928, 10231032, 11493657, 10358929. Closed in the default model.
- 1-phosphatidyl-1D-myo-inositol-5-phosphate + H2O → PI pool + Pi in the endoplasmic reticulum. MAR06585 (EC 3.1.3.67), encoded by TPTE2 or PTEN. PMID 7556092, 9367831. Closed in the default model.
- 1D-myo-inositol-1,3,4,5-tetrakisphosphate + ATP → 1D-myo-inositol-1,3,4,5,6-pentakisphosphate + ADP + H+ in the nucleus. MAR08799 (EC 2.7.1.151), encoded by IPMK. Closed in the default model.
- 1D-myo-inositol-1,4,5,6-tetrakisphosphate + ATP → 1D-myo-inositol-1,3,4,5,6-pentakisphosphate + ADP + H+ in the nucleus. MAR08803 (EC 2.7.1.151), encoded by IPMK. Closed in the default model.
- ATP + D-myo-inositol-1,4,5-trisphosphate → 1D-myo-inositol-1,4,5,6-tetrakisphosphate + ADP + H+ in the nucleus. MAR08804 (EC 2.7.1.151), encoded by IPMK. Closed in the default model.
- ATP + D-myo-inositol-1,4,5-trisphosphate → 1D-myo-inositol-1,3,4,5-tetrakisphosphate + ADP + H+ in the nucleus. MAR08805 (EC 2.7.1.151), encoded by IPMK. Closed in the default model.
- H2O + phosphatidylinositol-3,4,5-trisphosphate → phosphatidylinositol-4,5-bisphosphate + Pi in the nucleus. MAR08807 (EC 3.1.3.67), encoded by PTEN.
- ATP + phosphatidylinositol-4,5-bisphosphate → ADP + H+ + phosphatidylinositol-3,4,5-trisphosphate in the nucleus. MAR08816, encoded by PIK3CB or PIK3CG or PIK3CA or PIK3CD.
- H2O + phosphatidylinositol-3,4,5-trisphosphate → 1-phosphatidyl-1D-myo-inositol-3,4-bisphosphate + Pi in the nucleus. MAR08808, encoded by INPPL1 or INPP5D. Closed in the default model.
- 1-phosphatidyl-1D-myo-inositol-3,4-bisphosphate + H2O → 1-phosphatidyl-1D-myo-inositol-4-phosphate + Pi in the nucleus. MAR08809, encoded by MTM1.
- 1-phosphatidyl-1D-myo-inositol-4-phosphate + ATP → 1-phosphatidyl-1D-myo-inositol-3,4-bisphosphate + ADP + H+ in the nucleus. MAR08819, encoded by (PIK3C2A and PIK3C2B) or PIK3C2G.
- 1-phosphatidyl-1D-myo-inositol-3,4-bisphosphate + H2O → 1-phosphatidyl-1D-myo-inositol-3-phosphate + Pi in the nucleus. MAR08810, encoded by INPP4A or INPP4B.
- 1-phosphatidyl-1D-myo-inositol-3-phosphate + H2O → PI pool + Pi in the nucleus. MAR08812, encoded by MTM1.
- ATP + PI pool → 1-phosphatidyl-1D-myo-inositol-3-phosphate + ADP + H+ in the nucleus. MAR08829, encoded by PIK3C3. Closed in the default model.
- 1-phosphatidyl-1D-myo-inositol-3-phosphate + ATP → 1-phosphatidyl-1D-myo-inositol-3,4-bisphosphate + ADP + H+ in the nucleus. MAR08814, encoded by PIP5K1B or PIP5K1A or PIP5KL1 or PIP5K1C. Closed in the default model.
- 1-phosphatidyl-1D-myo-inositol-3,4-bisphosphate + ATP → ADP + H+ + phosphatidylinositol-3,4,5-trisphosphate in the nucleus. MAR08811, encoded by PIP5K1B or PIP5K1A or PIP5KL1 or PIP5K1C. Closed in the default model.
- ATP + PI pool → 1-phosphatidyl-1D-myo-inositol-4-phosphate + ADP + H+ in the nucleus. MAR08830, encoded by PI4K2B or PI4KB or PI4K2A or PI4KA. Closed in the default model.
- 1-phosphatidyl-1D-myo-inositol-4-phosphate + H2O → PI pool + Pi in the nucleus. MAR08820, no gene assigned. Closed in the default model.
- ATP + PI pool → 1-phosphatidyl-1D-myo-inositol-5-phosphate + ADP + H+ in the nucleus. MAR08831, encoded by PIP5K1B or PIP5K1A or PIP5KL1 or PIP5K1C.
- 1-phosphatidyl-1D-myo-inositol-5-phosphate + ATP → ADP + H+ + phosphatidylinositol-4,5-bisphosphate in the nucleus. MAR08826, encoded by PIP4K2A or PIP4K2C or PIP4K2B. Closed in the default model.
- H2O + phosphatidylinositol-4,5-bisphosphate → 1-phosphatidyl-1D-myo-inositol-4-phosphate + Pi in the nucleus. MAR08817, encoded by SYNJ2 or OCRL or INPP5E or SYNJ1 or INPP5B. Closed in the default model.
- 1-phosphatidyl-1D-myo-inositol-4-phosphate + ATP → ADP + H+ + phosphatidylinositol-4,5-bisphosphate in the nucleus. MAR08821, encoded by PIP5K1B or PIP5K1A or PIP5KL1 or PIP5K1C. Closed in the default model.
- H2O + phosphatidylinositol-4,5-bisphosphate → D-myo-inositol-1,4,5-trisphosphate + H+ + 1,2-diacylglycerol-LD-PI pool in the nucleus. MAR08818 (EC 3.1.4.11), encoded by PLCB4 or PLCD4 or PLCG1 or PLCB2 or PLCE1 or PLCZ1 or PLCB3 or PLCD3 or PLCB1 or PLCD1 or PLCG2. Closed in the default model.
- 1-phosphatidyl-1D-myo-inositol-4-phosphate + H2O → 1D-myo-inositol-1,4-bisphosphate + H+ + 1,2-diacylglycerol-LD-PI pool in the nucleus. MAR08823 (EC 3.1.4.11), encoded by PLCB1. Closed in the default model.
- H2O + PI pool → H+ + inositol-1-phosphate + 1,2-diacylglycerol-LD-PI pool in the nucleus. MAR08833 (EC 3.1.4.11), encoded by PLCB1. Closed in the default model.

Genes: PLCB4, PLCH1, PLCD4, PLCL1, PLCG1, PLCB2, PLCE1, PLCZ1, PLCH2, PLCB3, PLCL2, PLCD3, PLCB1, PLCD1, PLCG2, PLCXD2, ISYNA1, MIOX, BPNT2, IMPA1, IMPA2, PIK3C3, MTMR12, MTM1, PIKFYVE, MTMR7, PHPT1, MTMR1, MTMR2, MTMR8, TNS2, NT5DC3, FIG4, PLPPR5, NT5C, SGPP1, CTDSPL2, PTPRQ, MTMR6, DUSP11, PTPDC1, PLPP7, SGPP2, MTMR14, INPPL1, PMPCA, INPP5F, ASB12, NT5M, PLPP6, SACM1L, MDP1, PI4K2B, PI4KB, PI4K2A, PI4KA, PIK3C2A, PIK3C2B, PIK3C2G, PIK3R5, INPP4A, INPP4B, TPTE2, PTEN, PIP5K1B, PIP5K1A, PIP5KL1, PIP5K1C, SYNJ2, OCRL, INPP5E, SYNJ1, INPP5B, PIP4P2, PIP4P1, PIP4K2A, PIP4K2C, PIP4K2B, PIK3CA, PIK3R1, PIK3CB, PIK3R2, PIK3CG, PIK3R3, HCST, PIK3CD, PIK3R6, INPP5A, INPP5K, INPP5J, INPP1, ITPKC, ITPKA, ITPKB, MINPP1, INPP5D, ITPK1, IPMK, IPPK, IP6K2, PPIP5K2, IP6K3, PPIP5K1, IP6K1, NUDT10, NUDT4, NUDT11, NUDT3